iYL1228 (lolmomarchal/BMI_206_project), a genome-scale metabolic model of Klebsiella pneumoniae subsp. pneumoniae MGH 78578: subsystems with one or two reactions

Glycerolipid Metabolism
- Glycerol => 3-Hydroxypropanal + H2O in the cytoplasm. Glycerol dehydratase, encoded by (KPN_03487 and KPN_03488 and KPN_03489) or (KPN_03206 and KPN_03205 and KPN_03207).
- 3-Hydroxypropanal + H+ + NADH => 1,3-Propanediol + NAD+ in the cytoplasm. 1,3-propanediol dehydrogenase, encoded by KPN_03491.

Amino acid, ala
- 2-Oxoglutarate + L-Alanine <=> L-Glutamate + Pyruvate in the cytoplasm. L-alanine transaminase, no gene assigned.

Tranport
- Benzoate [extracellular] <=> Benzoate [cytoplasm]. benzoate transport (diffusion), encoded by KPN_SPONT.
- Protoheme [periplasm] => Protoheme [extracellular]. protoheme transport irreversible out via diffusion (periplasm to extracellular), no gene assigned.

Alanine Aspartate Metabolism
- D-Alanine + FAD + H2O => FADH2 + Ammonium + Pyruvate in the cytoplasm. D-Amino acid dehydrogenase, encoded by KPN_02309.

Tranport, Inner Membrane
- 2-Dehydro-3-deoxy-D-gluconate [periplasm] + H+ [periplasm] <=> 2-Dehydro-3-deoxy-D-gluconate [cytoplasm] + H+ [cytoplasm]. 2-dehydro-3-deoxy-D-gluconate transport via proton symport, reversible (periplasm), encoded by KPN_01123.

Transport, Extracellular
- Ethanolamine [extracellular] <=> Ethanolamine [cytoplasm]. ethanolamine transport via diffusion (extracellular), encoded by KPN_02768.

Glutamate metabolism
- ATP + L-Glutamate + Ammonium => ADP + L-Glutamine + H+ + Phosphate in the cytoplasm. glutamine synthetase, encoded by KPN_04178 or KPN_01021.

Glyoxylate Metabolism
- Glyoxylate + H+ + NADH => Glycolate + NAD+ in the cytoplasm. Glycolate dehydrogenase (NAD), encoded by KPN_01056 or KPN_03915.
- Glyoxylate + H+ + NADPH => Glycolate + NADP+ in the cytoplasm. Glycolate dehydrogenase (NADP), encoded by KPN_01056 or KPN_03915.

Purine Metabolism, Transport
- Guanine [periplasm] <=> Guanine [cytoplasm]. Guanine transport via diffusion (periplasm), encoded by KPN_01664.

Glycerolipid metabolism
- H+ + D-Lactaldehyde + NADH => (R)-Propane-1,2-diol + NAD+ in the cytoplasm. lacaldehyde reductase (R-propane-1,2-diol forming), irreversible, encoded by KPN_03150.
- H+ + L-Lactaldehyde + NADH => (S)-Propane-1,2-diol + NAD+ in the cytoplasm. lacaldehyde reductase (S-propane-1,2-diol forming), irreversible, encoded by KPN_03150.

Riboflavin Metabolism
- 5-Amino-6-(5'-phosphoribitylamino)uracil + H2O => 4-(1-D-Ribitylamino)-5-aminouracil + Phosphate in the cytoplasm. pyrimidine phosphatase, encoded by KPN_04397.

Nucleotide Metabolism
- H+ [periplasm] + Thymine [cytoplasm] => H+ [cytoplasm] + Thymine [periplasm]. thymine transport out via proton antiport (periplasm), no gene assigned.

Thiamine Metabolism
- H2O + Thiamin => 4-Amino-5-hydroxymethyl-2-methylpyrimidine + 4-Methyl-5-(2-hydroxyethyl)-thiazole + H+ in the cytoplasm. thiaminase, encoded by KPN_01799.

Tryptophan metabolism
- 2-Oxoglutarate + L-Tryptophan <=> L-Glutamate + Indolepyruvate in the cytoplasm. tryptophan transaminase, encoded by KPN_01365 or KPN_04441.

Urea Cycle
- 2 H+ + H2O + Urea => CO2 + 2 Ammonium in the cytoplasm. urease, encoded by KPN_03466 and KPN_03467 and KPN_03465.